Aromatic Compound degradation in an organism or community that the file does not name
Subsystem of bin_25_unicycler (gzampieri/coco_paper), a genome-scale metabolic model of an organism or community that the file does not name. It holds 4 reactions.
The model file names no subsystems; reactions are grouped by the subsystem or pathway that their identifiers have in BiGG, VMH, KEGG or MetaCyc, so a group may be only a fragment of its pathway.

- Coenzyme A + 4 H+ + O-Succinylbenzoyl-CoA ⇌ Succinyl-CoA + Benzoyl-CoA in the cytosol. Benzoylsuccinyl-CoA thiolase, no gene assigned.
- Nicotinamide adenine dinucleotide + Benzyl alcohol ⇌ H+ + Nicotinamide adenine dinucleotide - reduced + Benzaldehyde in the cytosol. Benzyl alcohol dehydrogenase (EC 1.1.1.90), no gene assigned.
- H2O + Nicotinamide adenine dinucleotide + Benzaldehyde → 2 H+ + Nicotinamide adenine dinucleotide - reduced + Benzoate in the cytosol. Benzaldehyde dehydrogenase (EC 1.2.1.29), no gene assigned.
- ATP + Coenzyme A + 4 H+ + Benzoate → AMP + Diphosphate + Benzoyl-CoA in the cytosol. Benzoate CoA ligase (EC 6.2.1.25), no gene assigned.